# beta-Alanine metabolism - Streptomyces sp. RPA4-5
KEGG pathway srpa00410
Organism: Streptomyces sp. RPA4-5 (Prokaryotes > Bacteria > Actinomycetota > Streptomyces)
Derived from the reference map by orthology, which does not show that the pathway is active here.
Class: Metabolism > Metabolism of other amino acids

[Reactions]
Propenoyl-CoA <=> 3-Hydroxypropionyl-CoA. 3-Hydroxypropionyl-CoA <=> Propenoyl-CoA + H2O (R03045, EC 4.2.1.17). Catalysed by enoyl-CoA hydratase: HEP86_28040; 3-hydroxyacyl-CoA dehydrogenase / enoyl-CoA hydratase / 3-hydroxybutyryl-CoA epimerase: HEP86_33555.
3-Oxopropanoate => Acetyl-CoA. 3-Oxopropanoate + CoA + NAD+ <=> Acetyl-CoA + CO2 + NADH + H+ (R00705, EC 1.2.1.18, 1.2.1.27). Catalysed by malonate-semialdehyde dehydrogenase (acetylating) / methylmalonate-semialdehyde dehydrogenase: HEP86_15075.
3-Oxopropanoate => Acetyl-CoA. 3-Oxopropanoate + CoA + NADP+ <=> Acetyl-CoA + CO2 + NADPH + H+ (R00706, EC 1.2.1.18). Catalysed by malonate-semialdehyde dehydrogenase (acetylating) / methylmalonate-semialdehyde dehydrogenase: HEP86_15075.
beta-Alanine <=> 3-Oxopropanoate. beta-Alanine + 2-Oxoglutarate <=> 3-Oxopropanoate + L-Glutamate (R00908, EC 2.6.1.19, 2.6.1.55). Catalysed by 4-aminobutyrate aminotransferase: HEP86_32745; 4-aminobutyrate aminotransferase / (S)-3-amino-2-methylpropionate transaminase / 5-aminovalerate transaminase: gabT (HEP86_29165); taurine---2-oxoglutarate transaminase: HEP86_07895, HEP86_19475.
beta-Alanine => Pantothenate. ATP + (R)-Pantoate + beta-Alanine <=> AMP + Diphosphate + Pantothenate (R02473, EC 6.3.2.1). Catalysed by pantoate--beta-alanine ligase: HEP86_23255.
L-Aspartate => beta-Alanine. L-Aspartate <=> beta-Alanine + CO2 (R00489, EC 4.1.1.11, 4.1.1.15). Catalysed by aspartate 1-decarboxylase: HEP86_14935; glutamate decarboxylase: HEP86_23090.
5,6-Dihydrouracil <=> 3-Ureidopropionate. 5,6-Dihydrouracil + H2O <=> 3-Ureidopropionate (R02269, EC 3.5.2.2). Catalysed by dihydropyrimidinase: hydA (HEP86_32755).
3-Ureidopropionate <=> beta-Alanine. 3-Ureidopropionate + H2O <=> beta-Alanine + CO2 + Ammonia (R00905, EC 3.5.1.6). Catalysed by beta-ureidopropionase: HEP86_32740; beta-ureidopropionase / N-carbamoyl-L-amino-acid hydrolase: HEP86_16620.
3-Aminopropanal => beta-Alanine. 3-Aminopropanal + NAD+ + H2O <=> beta-Alanine + NADH + H+ (R00904, EC 1.2.1.3). Catalysed by aldehyde dehydrogenase (NAD+): HEP86_09675, HEP86_12950, HEP86_23075, HEP86_25575.
4-Aminobutyraldehyde => 4-Aminobutanoate. 4-Aminobutyraldehyde + NAD+ + H2O <=> 4-Aminobutanoate + NADH + H+ (R02549, EC 1.2.1.3). Catalysed by aldehyde dehydrogenase (NAD+): HEP86_09675, HEP86_12950, HEP86_23075, HEP86_25575.
1,3-Diaminopropane => 3-Aminopropanal. 1,3-Diaminopropane + Oxygen + H2O <=> 3-Aminopropanal + Ammonia + Hydrogen peroxide (R03139, EC 1.4.3.21). Catalysed by primary-amine oxidase: HEP86_31110.

[Compounds on the reference map, across all species]
Acetyl-CoA; L-Aspartate; Malonyl-CoA; beta-Alanine; Propanoyl-CoA; Uracil; L-Histidine; 3-Oxopropanoate; Spermidine; 4-Aminobutanoate; Malonate; Carnosine; 5,6-Dihydrouracil; 4-Aminobutyraldehyde; Spermine; Propynoate; Pantothenate; Propenoyl-CoA; 1,3-Diaminopropane; 3-Hydroxypropanoate; N-Acetyl-beta-alanine; beta-Alanyl-N(pi)-methyl-L-histidine; beta-Alanyl-CoA; 3-Ureidopropionate; D-4'-Phosphopantothenate; Quinolinate; beta-Alanyl-L-arginine; beta-Alanyl-L-lysine; 3-Aminopropanal; 3-Hydroxypropionyl-CoA; beta-Nitropropanoate; 3-Aminopropiononitrile

[Related pathways]
Fatty acid biosynthesis; Pyrimidine metabolism; Alanine, aspartate and glutamate metabolism; Arginine and proline metabolism; Cyanoamino acid metabolism; Propanoate metabolism; Pantothenate and CoA biosynthesis
